Beta-alanine metabolism in Streptococcus sanguinis SK340
Subsystem of AGORA2 Streptococcus sanguinis SK340, a genome-scale metabolic model of Streptococcus sanguinis SK340, version 2.01. It holds 6 reactions and 11 genes.

1. 2,2-iminodipropanoate:NAD+ oxidoreductase (L-alanine-forming) (22IDPOR)
   Alanopine + Water + Nicotinamide adenine dinucleotide ⇌ L-alanine + proton + Nicotinamide adenine dinucleotide - reduced + Pyruvate  (cytosol)
   Genes: WP_002918110.1

2. N-(D-1-carboxyethyl)-beta-alanine:NAD+ oxidoreductase(beta-alanine-forming) (CEBALAOR)
   beta-Alanopine + Water + Nicotinamide adenine dinucleotide ⇌ beta-alanine + proton + Nicotinamide adenine dinucleotide - reduced + Pyruvate  (cytosol)
   Genes: HMPREF9387_RS05065 or HMPREF9387_RS01575 or WP_002924855.1

3. beta-Alanyl-N(pai)-methyl-L-histidine hydrolase (BAMHH)
   Anserine + Water ⇌ 3-Methylhistidine + beta-alanine  (cytosol)
   Genes: HMPREF9387_RS07570

4. N-Acetyl-beta-alanine amidohydrolase (NABALAAH)
   Water + N-Acetyl-beta-alanine ⇌ Acetate + beta-alanine  (cytosol)
   Genes: WP_032908275.1 or HMPREF9387_RS09000

5. Aminobutyraldehyde Dehydrogenase (ABUTD), EC 1.2.1.-, 1.2.1.19, 1.2.1.3
   4-Aminobutanal + Water + Nicotinamide adenine dinucleotide → 4-Aminobutanoate + 2 proton + Nicotinamide adenine dinucleotide - reduced  (cytosol)
   Genes: HMPREF9387_RS05570 or WP_002924649.1
   Rhea 19108; KEGG R02549; MetaNetX MNXR95191

6. beta-Alanyl-CoA cmmonia-lyase (BACOAAL)
   beta-Alanyl-CoA ⇌ proton + Ammonium + acryloyl-CoA(4-)  (cytosol)
   Genes: WP_002926205.1 or HMPREF9387_RS01115